One subsystem of AGORA 1.03 Enterococcus faecalis TX0104, a genome-scale metabolic model of Enterococcus faecalis TX0104: 3 reactions and 4 genes.

1. Acetylornithine deacetylase, reversible
   N(2)-acetyl-L-ornithine + H2O <-> acetate + Ornithine  (cytosol)
   Genes: 491074.3.peg.1756 or 491074.3.peg.859

2. ornithine carbamoyltransferase, EC 2.1.3.3
   Carbamoyl phosphate + Ornithine <-> L-citrulline + H+ + phosphate  (cytosol)
   Genes: 491074.3.peg.2102 or 491074.3.peg.860

3. L-Glutamate 5-Semialdehyde Dehydratase (Spontaneous)
   L-Glutamate 5-semialdehyde -> 1-Pyrroline-5-carboxylate + H2O + H+  (cytosol)

Subsystem: Urea cycle